Glycosphingolipid biosynthesis - ganglio series in Acetobacter pasteurianus IFO 3283-01-42C
Subsystem of Path2Models BMID000000141666, a genome-scale metabolic model of Acetobacter pasteurianus IFO 3283-01-42C. It holds 2 reactions and 1 gene.
The model assigns no subsystems; reactions are grouped by the KEGG pathway of their KEGG reaction, so a group may be only a fragment of its pathway. Arrows are two-way because the pipeline did not curate directions.

reaction | equation | compartment | EC | gene rule | PMID
MNXR56880_i: (N-Acetylneuraminyl)-galactosylglucosylceramide N-acetylgalactosaminyltransferase | H(+) + UDP + beta-D-GalNAc-(1->4)-[alpha-Neu5Ac-(2->3)]-beta-D-Gal-(1->4)-beta-D-Glc-(1<->1')-Cer <-> UDP-N-acetyl-alpha-D-galactosamine + alpha-N-acetylneuraminyl-(2->3)-alpha-D-galactosyl-(1->4)-beta-D-glucosyl-(1<->1)-ceramide | intracellular | 2.4.1.165, 2.4.1.92 | APA42C_04270 | -
MNXR59672_i: N-Acetyl-D-galactosaminyl-(N-acetylneuraminyl)-D-galactosyl-D- glucosylceramide N-acetylhexosaminohydrolase | H2O + beta-D-GalNAc-(1->4)-[alpha-Neu5Ac-(2->3)]-beta-D-Gal-(1->4)-beta-D-Glc-(1<->1')-Cer <-> N-acetyl-D-galactosamine + alpha-N-acetylneuraminyl-(2->3)-alpha-D-galactosyl-(1->4)-beta-D-glucosyl-(1<->1)-ceramide | intracellular | 3.2.1.52 | APA42C_04270 | -